# Biosynthesis of nucleotide sugars - Lysobacter sp. CW239
KEGG pathway lyw01250
Organism: Lysobacter sp. CW239 (Prokaryotes > Bacteria > other Gammaproteobacteria > Lysobacter)
Genes are placed on KEGG's reference pathway by orthology. The organism may not use every step.
Only part of this genome's gene assignments is listed here.
Class: Pathway map

## UDP-MurNAc biosynthesis, Fru-6P => UDP-MurNAc (module M00995, complete in this genome)
1. D-Fructose 6-phosphate => D-Glucosamine 6-phosphate. L-Glutamine + D-Fructose 6-phosphate <=> L-Glutamate + D-Glucosamine 6-phosphate (R00768, EC 2.6.1.16). Catalysed by glutamine---fructose-6-phosphate transaminase (isomerizing): glmS (H2514_11715).
2. D-Glucosamine 6-phosphate => alpha-D-Glucosamine 1-phosphate. alpha-D-Glucosamine 1-phosphate <=> D-Glucosamine 6-phosphate (R02060, EC 5.4.2.10). Catalysed by phosphoglucosamine mutase: glmM (H2514_08440).
3. alpha-D-Glucosamine 1-phosphate => N-Acetyl-alpha-D-glucosamine 1-phosphate. Acetyl-CoA + alpha-D-Glucosamine 1-phosphate <=> CoA + N-Acetyl-alpha-D-glucosamine 1-phosphate (R05332, EC 2.3.1.157). Catalysed by bifunctional UDP-N-acetylglucosamine pyrophosphorylase / glucosamine-1-phosphate N-acetyltransferase: glmU (H2514_11750).
4. N-Acetyl-alpha-D-glucosamine 1-phosphate => UDP-N-acetyl-alpha-D-glucosamine. UTP + N-Acetyl-alpha-D-glucosamine 1-phosphate <=> Diphosphate + UDP-N-acetyl-alpha-D-glucosamine (R00416, EC 2.7.7.23). Catalysed by bifunctional UDP-N-acetylglucosamine pyrophosphorylase / glucosamine-1-phosphate N-acetyltransferase: glmU.
5. UDP-N-acetyl-alpha-D-glucosamine => UDP-N-acetyl-3-(1-carboxyvinyl)-D-glucosamine. Phosphoenolpyruvate + UDP-N-acetyl-alpha-D-glucosamine <=> UDP-N-acetyl-3-(1-carboxyvinyl)-D-glucosamine + Orthophosphate (R00660, EC 2.5.1.7). Catalysed by UDP-N-acetylglucosamine 1-carboxyvinyltransferase: murA (H2514_09710).
6. UDP-N-acetyl-3-(1-carboxyvinyl)-D-glucosamine => UDP-N-acetylmuramate. UDP-N-acetylmuramate + NAD+ <=> UDP-N-acetyl-3-(1-carboxyvinyl)-D-glucosamine + NADH + H+ (R03191, EC 1.3.1.98). Catalysed by UDP-N-acetylmuramate dehydrogenase: murB (H2514_08915). Alternatively: UDP-N-acetylmuramate + NADP+ <=> UDP-N-acetyl-3-(1-carboxyvinyl)-D-glucosamine + NADPH + H+ (R03192, EC 1.3.1.98). Catalysed by UDP-N-acetylmuramate dehydrogenase: murB.

## dTDP-L-Rha biosynthesis, Glc-1P => dTDP-L-Rha (module M00793, complete in this genome)
1. D-Glucose 1-phosphate => dTDP-glucose. dTTP + D-Glucose 1-phosphate <=> Diphosphate + dTDP-glucose (R02328, EC 2.7.7.24). Catalysed by glucose-1-phosphate thymidylyltransferase: rfbA (H2514_09505).
2. dTDP-glucose => dTDP-4-oxo-6-deoxy-D-glucose. dTDP-glucose <=> dTDP-4-oxo-6-deoxy-D-glucose + H2O (R06513, EC 4.2.1.46). Catalysed by dTDP-glucose 4,6-dehydratase: rfbB (H2514_09510).
3. dTDP-4-oxo-6-deoxy-D-glucose <=> dTDP-4-dehydro-beta-L-rhamnose (R06514, EC 5.1.3.13). Catalysed by dTDP-4-dehydrorhamnose 3,5-epimerase: rfbC (H2514_09500).
4. dTDP-4-dehydro-beta-L-rhamnose => dTDP-L-rhamnose. dTDP-L-rhamnose + NADP+ <=> dTDP-4-dehydro-beta-L-rhamnose + NADPH + H+ (R02777, EC 1.1.1.133). Catalysed by dTDP-4-dehydrorhamnose reductase: rfbD (H2514_09495).

## UDP-Glc biosynthesis, Glc => UDP-Glc (module M00549, complete in this genome)
1. alpha-D-Glucose => alpha-D-Glucose 6-phosphate. ATP + alpha-D-Glucose <=> ADP + alpha-D-Glucose 6-phosphate (R01786, EC 2.7.1.2). Catalysed by glucokinase: glk (H2514_12895).
2. alpha-D-Glucose 6-phosphate => D-Glucose 1-phosphate. D-Glucose 1-phosphate <=> alpha-D-Glucose 6-phosphate (R00959, EC 5.4.2.2). Catalysed by phosphoglucomutase: H2514_06665.
3. D-Glucose 1-phosphate => UDP-glucose. UTP + D-Glucose 1-phosphate <=> Diphosphate + UDP-glucose (R00289, EC 2.7.7.9). Catalysed by UTP--glucose-1-phosphate uridylyltransferase: galU (H2514_06480).

## CMP-KDO biosynthesis, ribulose-5P => CMP-KDO (module M00063, complete in this genome)
1. D-Ribulose 5-phosphate => D-Arabinose 5-phosphate. Reaction R01530.
2. D-Arabinose 5-phosphate => 3-Deoxy-D-manno-octulosonate 8-phosphate. 3-Deoxy-D-manno-octulosonate 8-phosphate + Orthophosphate <=> Phosphoenolpyruvate + D-Arabinose 5-phosphate + H2O (R03254, EC 2.5.1.55). Catalysed by 2-dehydro-3-deoxyphosphooctonate aldolase (KDO 8-P synthase): kdsA (H2514_03405).
3. 3-Deoxy-D-manno-octulosonate 8-phosphate => 3-Deoxy-D-manno-octulosonate. Reaction R03350.
4. 3-Deoxy-D-manno-octulosonate => CMP-3-deoxy-D-manno-octulosonate. CTP + 3-Deoxy-D-manno-octulosonate <=> Diphosphate + CMP-3-deoxy-D-manno-octulosonate (R03351, EC 2.7.7.38). Catalysed by 3-deoxy-manno-octulosonate cytidylyltransferase (CMP-KDO synthetase): kdsB (H2514_08185).

## UDP-GalNAcA biosynthesis, UDP-GlcNAc => UDP-GalNAcA (module M01036, partly present)
1. UDP-N-acetyl-alpha-D-glucosamine => UDP-N-acetyl-2-amino-2-deoxy-D-glucuronate. UDP-N-acetyl-alpha-D-glucosamine + 2 NAD+ + H2O <=> UDP-N-acetyl-2-amino-2-deoxy-D-glucuronate + 2 NADH + 2 H+ (R00421, EC 1.1.1.136). Catalysed by UDP-N-acetyl-D-glucosamine/UDP-N-acetyl-D-galactosamine dehydrogenase: tviB (H2514_04850).
2. UDP-N-acetyl-2-amino-2-deoxy-D-glucuronate <=> UDP-N-acetyl-D-galactosaminuronic acid. Reaction R08706.
3. From the substrate of step 1: UDP-N-acetyl-alpha-D-glucosamine <=> UDP-N-acetyl-D-galactosamine. Reaction R00418.
4. UDP-N-acetyl-D-galactosamine => UDP-N-acetyl-D-galactosaminuronic acid. UDP-N-acetyl-D-galactosamine + 2 NAD+ + H2O <=> UDP-N-acetyl-D-galactosaminuronic acid + 2 NADH + 2 H+ (R06894, EC 1.1.1.-). Catalysed by UDP-N-acetyl-D-glucosamine/UDP-N-acetyl-D-galactosamine dehydrogenase: tviB.

## Further reactions
- UDP-glucose <=> UDP-alpha-D-galactose (R00291, EC 5.1.3.2). Catalysed by UDP-glucose 4-epimerase: galE (H2514_01500), galE (H2514_05295).
- alpha-D-Glucose 6-phosphate <=> D-Fructose 6-phosphate (R13199, EC 5.3.1.9). Catalysed by glucose-6-phosphate isomerase: pgi (H2514_06660).

## Modules complete in this genome
- CMP-KDO biosynthesis, ribulose-5P => CMP-KDO (M00063)
- UDP-Glc biosynthesis, Glc => UDP-Glc (M00549)
- dTDP-L-Rha biosynthesis, Glc-1P => dTDP-L-Rha (M00793)
- UDP-GlcNAc biosynthesis, prokaryotes, Fru-6P => UDP-GlcNAc (M00909)
- UDP-MurNAc biosynthesis, Fru-6P => UDP-MurNAc (M00995)
